Cardiolipin Biosynthesis CL(16:1(11Z)/16:1(11Z)/16:1(11Z)/24:1(9Z)) (SMP0011785, PW012643)

Organism: Saccharomyces cerevisiae
Category: Metabolic

Description
The biosynthesis of cardiolipin (CL) begins in the endoplasmic reticulum. Glycerone phosphate interacts with an NADPH resulting in the release of NADP and glycerol 3-phosphate. Glycerol 3-phosphate reacts with glycerol-3-phosphate O-acyltransferase resulting in the release of 1-acyl-sn-glycerol 3-phosphate (lysophosphatidic acid or LysoPA). The resulting compound reacts with an acyl-CoA via lysophosphatidate acyltransferase, resulting in the release of a phosphatidic acid (PA or 1,2-diacyl-sn-glycerol 3-phosphate). Phosphatidic acid is transported to the mitochondrial outer membrane. Once in, it gets transported into the mitochondrial inner membrane. The phosphatidic acid reacts with cytidine triphosphate through a phosphatidate cytidyltransferase resulting in the release of a CDP-diacylglycerol (CDP-DG). The resulting compound reacts with a glycerol 3-phosphate through a CDP-diacylglycerol-glycerol-3-phosphate 3-phosphatidyltransferase resulting in the release of cytidine monophosphate and phosphatidylglycerophosphate (PGP). PGP reacts with phosphatidylglycerophosphatase GEP4 resulting in the release of phosphatidylglycerol (PG). PG reacts with a CDP-DG through a cardiolipin synthase resulting in the release of CL and cytidine monophosphate. Cardiolipin remodelling begins with the removal of an acyl chain to form 1-monolysocardiolipin (1-MLCL) via the lipase Cld1p. This is followed by the enzyme Taz1p transferring an acyl chain from a phospholipid (e.g. phosphatidylcholine) to reform cardiolipin.

Proteins
Glycerol-3-phosphate O-acyltransferase 2 (GPT2, P36148); Glycerol-3-phosphate O-acyltransferase 1 (SCT1, P32784); acyl-CoA:lyso-phospholipid acyltransferase (ALE1, Q08548); Probable 1-acyl-sn-glycerol-3-phosphate acyltransferase (SLC1, P33333); Lipase 4 (TGL4, P36165); Lysophosphatidic acid:oleoyl-CoA acyltransferase 1 (LOA1, Q06508); Lipase 5 (TGL5, Q12043); CDP-diacylglycerol--glycerol-3-phosphate 3-phosphatidyltransferase (PGS1, P25578); Phosphatidate cytidylyltransferase, mitochondrial (TAM41, P53230); Phosphatidylglycerophosphatase GEP4, mitochondrial (GEP4, P38812); Protein UPS1, mitochondrial (UPS1, Q05776); Mitochondrial distribution and morphology protein 34 (MDM34, P53083); Phosphatidate cytidylyltransferase (CDS1, P38221); Mitochondrial distribution and morphology protein 35 (MDM35, O60200); Maintenance of mitochondrial morphology protein 1 (MMM1, P41800); Mitochondrial distribution and morphology protein 10 (MDM10, P18409); Mitochondrial distribution and morphology protein 12 (MDM12, Q92328); Cardiolipin synthase (CMP-forming) (CRD1, Q07560); lipase Cldp1 (CENPK1137D_3078, N1P9W4); transacylase Taz1p (CENPK1137D_1833, N1NWI7)

Metabolites
(2E)-Hexadecenoyl-CoA; 1-MLCL(0:0/16:0/16:0/16:0); 1-palmitoylglycerol 3-phosphate; 2-MLCL(16:0/16:0/16:0/0:0); CDP-DG(16:1(11Z)/16:1(11Z)); CDP-DG(16:1(11Z)/24:1(9Z)); CL(16:1(11Z)/16:1(11Z)/16:1(11Z)/24:1(9Z)); Coenzyme A; Cytidine monophosphate; Cytidine triphosphate; Glycerol 3-phosphate; Glycerone phosphate; Hydrogen Ion; NADP; NADPH; PA(16:1(11Z)/16:1(11Z)); PG(16:1(11Z)/16:1(11Z)); PGP(16:1(11Z)/16:1(11Z)); Palmityl-CoA; Phosphate; Pyrophosphate; Water

Reactions
1. Hydrogen Ion + Glycerone phosphate + NADPH => NADP + Glycerol 3-phosphate
2. (2E)-Hexadecenoyl-CoA + Glycerol 3-phosphate => Coenzyme A + 1-palmitoylglycerol 3-phosphate; catalyst: Glycerol-3-phosphate O-acyltransferase (GPT2, SCT1)
3. Palmityl-CoA + 1-palmitoylglycerol 3-phosphate => Coenzyme A + PA(16:1(11Z)/16:1(11Z)); catalyst: oleoyl-CoA: lysophosphatidate acyltransferase (LOA1, ALE1, TGL4, SLC1, TGL5)
4. Transport: PA(16:1(11Z)/16:1(11Z)) [Mitochondrial Outer Membrane] => PA(16:1(11Z)/16:1(11Z)) [Inner Membrane]; transporter: Ups1/Mdm35p heterodimer (UPS1, MDM35)
5. Transport: PA(16:1(11Z)/16:1(11Z)) [Endoplasmic Reticulum] => PA(16:1(11Z)/16:1(11Z)) [Mitochondrial Outer Membrane]; transporter: ERMES COMPLEX (MMM1, MDM12, MDM10, MDM34)
6. Cytidine triphosphate + Hydrogen Ion + PA(16:1(11Z)/16:1(11Z)) => CDP-DG(16:1(11Z)/16:1(11Z)) + Pyrophosphate; catalyst: Phosphatidate cytidylyltransferase (CDS1, TAM41); EC 2.7.7.41
7. CDP-DG(16:1(11Z)/16:1(11Z)) + Glycerol 3-phosphate => Cytidine monophosphate + Hydrogen Ion + PGP(16:1(11Z)/16:1(11Z)); catalyst: CDP-diacylglycerol--glycerol-3-phosphate 3-phosphatidyltransferase (PGS1); EC 2.7.8.5
8. Water + PGP(16:1(11Z)/16:1(11Z)) => PG(16:1(11Z)/16:1(11Z)) + Phosphate; catalyst: Phosphatidylglycerophosphatase GEP4, mitochondrial (GEP4); EC 3.1.3.27
9. CDP-DG(16:1(11Z)/24:1(9Z)) + PG(16:1(11Z)/16:1(11Z)) => Cytidine monophosphate + Hydrogen Ion + CL(16:1(11Z)/16:1(11Z)/16:1(11Z)/24:1(9Z)); catalyst: Cardiolipin synthase (CMP-forming) (CRD1); EC 2.7.8.41
10. CL(16:1(11Z)/16:1(11Z)/16:1(11Z)/24:1(9Z)) => CL(16:1(11Z)/16:1(11Z)/16:1(11Z)/24:1(9Z)) (the change is not specified)
11. CL(16:1(11Z)/16:1(11Z)/16:1(11Z)/24:1(9Z)) => 1-MLCL(0:0/16:0/16:0/16:0); catalyst: lipase Cldp1 (CENPK1137D_3078)
12. 1-MLCL(0:0/16:0/16:0/16:0) => 2-MLCL(16:0/16:0/16:0/0:0)
13. 2-MLCL(16:0/16:0/16:0/0:0) => 2-MLCL(16:0/16:0/16:0/0:0) (the change is not specified)
14. 2-MLCL(16:0/16:0/16:0/0:0) => CL(16:1(11Z)/16:1(11Z)/16:1(11Z)/24:1(9Z)); catalyst: transacylase Taz1p (CENPK1137D_1833)

References
PMID 24184646